BOM_ss5_draft (dr-richard-barker/Myco_tissue_RNAseq): Galactose metabolism
Organism: an organism or community that the file does not name
33 reactions and 14 genes.
The model file names no subsystems; reactions are grouped by the subsystem or pathway that their identifiers have in BiGG, VMH, KEGG or MetaCyc, so a group may be only a fragment of its pathway.

- Galactosylglycerol + H2O <-> Glycerol + Galactose in the cytosol. Galactosylglycerol galactohydrolase (EC 3.2.1.22), encoded by KAN1679212.1 or KAN1681120.1 or KAN1683143.1 or KAN1683147.1 or KAN1683149.1 or KAN1690611.1.
- H2O + Galactosylglycerol <-> Glycerol + beta D-Galactose in the cytosol. Galactosylglycerol galactohydrolase (EC 3.2.1.22), encoded by KAN1679212.1 or KAN1681120.1 or KAN1683143.1 or KAN1683147.1 or KAN1683149.1 or KAN1690611.1.
- H2O + Galactosylglycerol <-> Glycerol + alpha-D-Galactose in the cytosol. Galactosylglycerol galactohydrolase (EC 3.2.1.22), encoded by KAN1679212.1 or KAN1681120.1 or KAN1683143.1 or KAN1683147.1 or KAN1683149.1 or KAN1690611.1.
- ATP + alpha-D-Galactose <-> ADP + H+ + D-Galactose 1-phosphate in the cytosol. ATP:D-galactose 1-phosphotransferase (EC 2.7.1.6), encoded by KAN1686944.1.
- Galactose + ATP <-> D-Galactose 1-phosphate + ADP + H+ in the cytosol. ATP:D-galactose 1-phosphotransferase (EC 2.7.1.6), encoded by KAN1686944.1.
- ATP + beta D-Galactose <-> ADP + H+ + D-Galactose 1-phosphate in the cytosol. ATP:D-galactose 1-phosphotransferase (EC 2.7.1.6), encoded by KAN1686944.1.
- H2O + Melibiose <-> alpha-D-Galactose + ALPHA-D-GLUCOSE in the cytosol. melibiose galactohydrolase (EC 3.2.1.22), encoded by KAN1679212.1 or KAN1681120.1 or KAN1683143.1 or KAN1683147.1 or KAN1683149.1 or KAN1690611.1.
- H2O + Melitose <-> Sucrose + alpha-D-Galactose in the cytosol. Raffinose galactohydrolase (EC 3.2.1.-, 3.2.1.22), encoded by KAN1679212.1 or KAN1681120.1 or KAN1683143.1 or KAN1683147.1 or KAN1683149.1 or KAN1690611.1.
- Sucrose + H2O <-> D-Fructose + D-Glucose in the cytosol. sucrose glucohydrolase (EC 3.2.1.10, 3.2.1.20, 3.2.1.48), encoded by KAN1674381.1.
- D-Glucose + Galactose -> Melibiose + H2O in the cytosol. melibiose galactohydrolase (EC 3.2.1.22), encoded by KAN1679212.1 or KAN1681120.1 or KAN1683143.1 or KAN1683147.1 or KAN1683149.1 or KAN1690611.1.
- H2O + Melitose <-> D-Fructose + Melibiose in the cytosol. Raffinose fructohydrolase (EC 3.2.1.26), encoded by KAN1692608.1.
- H2O + Stachyose <-> Manninotriose + D-Fructose in the cytosol. Stachyose fructohydrolase (EC 3.2.1.26), encoded by KAN1692608.1.
- H2O + Sucrose <-> D-Fructose + beta-D-Glucose in the cytosol. sucrose glucohydrolase (EC 3.2.1.10, 3.2.1.20), encoded by KAN1674381.1.
- H2O + Sucrose <-> D-Fructose + ALPHA-D-GLUCOSE in the cytosol. sucrose glucohydrolase (EC 3.2.1.10, 3.2.1.20, 3.2.1.26), encoded by KAN1674381.1 or KAN1692608.1.
- H2O + LACT <-> Galactose + ALPHA-D-GLUCOSE in the cytosol. Lactose galactohydrolase (EC 3.2.1.108, 3.2.1.23), encoded by KAN1678687.1 or KAN1681087.1 or KAN1681125.1 or KAN1681598.1 or KAN1681605.1.
- Melitose + H2O <-> Sucrose + Galactose in the cytosol. Raffinose galactohydrolase (EC 3.2.1.22), encoded by KAN1679212.1 or KAN1681120.1 or KAN1683143.1 or KAN1683147.1 or KAN1683149.1 or KAN1690611.1.
- H2O + Melitose <-> Sucrose + beta D-Galactose in the cytosol. Raffinose galactohydrolase (EC 3.2.1.22), encoded by KAN1679212.1 or KAN1681120.1 or KAN1683143.1 or KAN1683147.1 or KAN1683149.1 or KAN1690611.1.
- H2O + Galactinol <-> L-Inositol + beta D-Galactose in the cytosol. 1-alpha-D-Galactosyl-myo-inositol galactohydrolase (EC 3.2.1.22), encoded by KAN1679212.1 or KAN1681120.1 or KAN1683143.1 or KAN1683147.1 or KAN1683149.1 or KAN1690611.1.
- Galactinol + H2O <-> Galactose + L-Inositol in the cytosol. 3-O-alpha-D-Galactosyl-1D-myo-inositol galactohydrolase (EC 3.2.1.22), encoded by KAN1679212.1 or KAN1681120.1 or KAN1683143.1 or KAN1683147.1 or KAN1683149.1 or KAN1690611.1.
- Epimelibiose + H2O <-> D-Mannose + Galactose in the cytosol. Epimelibiose galactohydrolase (EC 3.2.1.22), encoded by KAN1679212.1 or KAN1681120.1 or KAN1683143.1 or KAN1683147.1 or KAN1683149.1 or KAN1690611.1.
- Melibiitol + H2O <-> Sorbitol + Galactose in the cytosol. Melibiitol galactohydrolase (EC 3.2.1.22), encoded by KAN1679212.1 or KAN1681120.1 or KAN1683143.1 or KAN1683147.1 or KAN1683149.1 or KAN1690611.1.
- Stachyose + H2O <-> Galactose + Melitose in the cytosol. a-galactosidase (stachyose) (EC 3.2.1.22), encoded by KAN1679212.1 or KAN1681120.1 or KAN1683143.1 or KAN1683147.1 or KAN1683149.1 or KAN1690611.1.
- H2O + Manninotriose <-> Galactose + Melibiose in the cytosol. rxn03838 (EC 3.2.1.22), encoded by KAN1679212.1 or KAN1681120.1 or KAN1683143.1 or KAN1683147.1 or KAN1683149.1 or KAN1690611.1.
- H2O + Manninotriose <-> alpha-D-Galactose + Melibiose in the cytosol. R05549 (EC 3.2.1.22), encoded by KAN1679212.1 or KAN1681120.1 or KAN1683143.1 or KAN1683147.1 or KAN1683149.1 or KAN1690611.1.
- H2O + Galactinol <-> L-Inositol + alpha-D-Galactose in the cytosol. 1-alpha-D-Galactosyl-myo-inositol galactohydrolase (EC 3.2.1.22), encoded by KAN1679212.1 or KAN1681120.1 or KAN1683143.1 or KAN1683147.1 or KAN1683149.1 or KAN1690611.1.
- H2O + Epimelibiose <-> ALPHA-D-MANNOSE + alpha-D-Galactose in the cytosol. Epimelibiose galactohydrolase (EC 3.2.1.22), encoded by KAN1679212.1 or KAN1681120.1 or KAN1683143.1 or KAN1683147.1 or KAN1683149.1 or KAN1690611.1.
- H2O + Melibiitol <-> Sorbitol + alpha-D-Galactose in the cytosol. Melibiitol galactohydrolase (EC 3.2.1.22), encoded by KAN1679212.1 or KAN1681120.1 or KAN1683143.1 or KAN1683147.1 or KAN1683149.1 or KAN1690611.1.
- H2O + Melibiitol <-> Sorbitol + beta D-Galactose in the cytosol. Melibiitol galactohydrolase (EC 3.2.1.22), encoded by KAN1679212.1 or KAN1681120.1 or KAN1683143.1 or KAN1683147.1 or KAN1683149.1 or KAN1690611.1.
- H2O + Stachyose <-> Melitose + beta D-Galactose in the cytosol. R03634 (EC 3.2.1.22), encoded by KAN1679212.1 or KAN1681120.1 or KAN1683143.1 or KAN1683147.1 or KAN1683149.1 or KAN1690611.1.
- H2O + Stachyose <-> Melitose + alpha-D-Galactose in the cytosol. R03634 (EC 3.2.1.22), encoded by KAN1679212.1 or KAN1681120.1 or KAN1683143.1 or KAN1683147.1 or KAN1683149.1 or KAN1690611.1.
- H2O -> Galactose in the cytosol. Galactan galactohydrolase (EC 3.2.1.145, 3.2.1.23, 3.2.1.M17), encoded by KAN1678687.1 or KAN1681087.1 or KAN1681125.1 or KAN1681598.1 or KAN1681605.1.
- H2O -> alpha-D-Galactose in the cytosol. Galactan galactohydrolase (EC 3.2.1.22, 3.2.1.23), encoded by KAN1678687.1 or KAN1679212.1 or KAN1681087.1 or KAN1681120.1 or KAN1681125.1 or KAN1681598.1 or KAN1681605.1 or KAN1683143.1 or KAN1683147.1 or KAN1683149.1 or KAN1690611.1.
- H2O -> beta D-Galactose in the cytosol. Galactan galactohydrolase (EC 3.2.1.145, 3.2.1.23), encoded by KAN1678687.1 or KAN1681087.1 or KAN1681125.1 or KAN1681598.1 or KAN1681605.1.

Genes: KAN1674381.1, KAN1686944.1, KAN1679212.1, KAN1681120.1, KAN1683143.1, KAN1683147.1, KAN1683149.1, KAN1690611.1, KAN1692608.1, KAN1678687.1, KAN1681087.1, KAN1681125.1, KAN1681598.1, KAN1681605.1